One subsystem of Path2Models BMID000000140912, a genome-scale metabolic model of Dictyoglomus thermophilum (strain ATCC 35947 / DSM 3960 / H-6-12): 4 reactions and 4 genes.
The model assigns no subsystems; reactions are grouped by the KEGG pathway of their KEGG reaction, so a group may be only a fragment of its pathway. Arrows are two-way because the pipeline did not curate directions.

1. R05351, EC 1.1.1.-
   H(+) + NADH(2-) + acetyl-CoA(4-) <-> CoA + oxirane + NAD(+)  (intracellular)
   Genes: DICTH_1643

2. trans-3-Chloro-2-propene-1-ol:NAD+ oxidoreductase, EC 1.1.1.1
   H(+) + NADH(2-) + trans-3-Chloroallyl aldehyde <-> 3-chloroprop-2-en-1-ol + NAD(+)  (intracellular)
   Genes: DICTH_0069 or DICTH_0188

3. cis-3-chloro-2-propene-1-ol:NAD+ oxidoreductase, EC 1.1.1.1
   H(+) + NADH(2-) + cis-3-Chloroallyl aldehyde <-> cis-3-chloroprop-2-en-1-ol + NAD(+)  (intracellular)
   Genes: DICTH_0069 or DICTH_0188

4. Chloroacetic acid halidohydrolase, EC 3.8.1.10, 3.8.1.2, 3.8.1.3, 3.8.1.9
   H(+) + glycolate + Cl(-) <-> chloroacetate + H2O  (intracellular)
   Genes: MetaCyc_GHF9_1567_MONOMER

Genes: DICTH_1643, DICTH_0069, DICTH_0188, MetaCyc_GHF9_1567_MONOMER

Subsystem: Chloroalkane and chloroalkene degradation